Metabolic pathways - Tenericutes bacterium MO-XQ (part 3 of 4)
KEGG pathway tbm01100
Organism: Tenericutes bacterium MO-XQ (Prokaryotes > Bacteria > Mycoplasmatota > unclassified Tenericutes)
Projected from a reference pathway through KEGG orthologs, so not all of it need apply to this organism.

## Further reactions
  D-Ribose 5-phosphate <=> 5-Phospho-alpha-D-ribose 1-diphosphate. ATP + D-Ribose 5-phosphate <=> AMP + 5-Phospho-alpha-D-ribose 1-diphosphate (R01049, EC 2.7.6.1). Catalysed by ribose-phosphate pyrophosphokinase: BK010_00145.
  D-Ribose 5-phosphate + D-Glyceraldehyde 3-phosphate + L-Glutamine <=> Pyridoxal phosphate. D-Ribose 5-phosphate + D-Glyceraldehyde 3-phosphate + L-Glutamine <=> Pyridoxal phosphate + L-Glutamate + 3 H2O + Orthophosphate (R10089, EC 4.3.3.6). Catalysed by pyridoxal 5'-phosphate synthase pdxS subunit: BK010_10035; pyridoxal 5'-phosphate synthase pdxT subunit: BK010_10040.
  2-Oxoadipate <=> Glutaryl-CoA. 2-Oxoadipate + CoA + NAD+ <=> Glutaryl-CoA + CO2 + NADH + H+ (R01933, EC 1.2.1.-). Catalysed by dihydrolipoyl dehydrogenase: BK010_09825.
  6-Deoxy-6-sulfo-D-fructose <=> 4-Deoxy-4-sulfo-D-erythrose + D-Xylulose 5-phosphate. 6-Deoxy-6-sulfo-D-fructose + D-Glyceraldehyde 3-phosphate <=> D-Xylulose 5-phosphate + 4-Deoxy-4-sulfo-D-erythrose (R13000, EC 2.2.1.15). Catalysed by 6-deoxy-6-sulfo-D-fructose transketolase subunit SqwG: BK010_09610.
  4-Deoxy-4-sulfo-D-erythrulose <=> Sulfoacetaldehyde + D-Xylulose 5-phosphate. 4-Deoxy-4-sulfo-D-erythrulose + D-Glyceraldehyde 3-phosphate <=> D-Xylulose 5-phosphate + Sulfoacetaldehyde (R13001, EC 2.2.1.15). Catalysed by 6-deoxy-6-sulfo-D-fructose transketolase subunit SqwG: BK010_09610.
  Malonyl-[acyl-carrier protein] + Hexadecanoyl-[acp] <=> 3-Oxostearoyl-[acp]. Hexadecanoyl-[acp] + Malonyl-[acyl-carrier protein] <=> 3-Oxostearoyl-[acp] + Acyl-carrier protein + CO2 (R07762, EC 2.3.1.179). Catalysed by 3-oxoacyl-[acyl-carrier-protein] synthase II: BK010_03810.
  3-Oxostearoyl-[acp] <=> (3R)-3-Hydroxyoctadecanoyl-[acyl-carrier protein]. 3-Oxostearoyl-[acp] + NADPH + H+ <=> (3R)-3-Hydroxyoctadecanoyl-[acyl-carrier protein] + NADP+ (R07763, EC 1.1.1.100). Catalysed by 3-oxoacyl-[acyl-carrier protein] reductase: BK010_03805, BK010_05280.
  (3R)-3-Hydroxyoctadecanoyl-[acyl-carrier protein] <=> (2E)-Octadecenoyl-[acp]. (3R)-3-Hydroxyoctadecanoyl-[acyl-carrier protein] <=> (2E)-Octadecenoyl-[acp] + H2O (R07764, EC 2.3.1.-, 4.2.1.-). Catalysed by 3-hydroxyacyl-[acyl-carrier-protein] dehydratase: BK010_03815.
  (2E)-Octadecenoyl-[acp] <=> Octadecanoyl-[acyl-carrier protein]. (2E)-Octadecenoyl-[acp] + NADH + H+ <=> Octadecanoyl-[acyl-carrier protein] + NAD+ (R07765, EC 1.3.1.9). Catalysed by enoyl-[acyl-carrier protein] reductase II: BK010_03795.
  Octanoic acid <=> [Lipoyl-carrier protein E2]-N6-octanoyl-L-lysine. ATP + Octanoic acid + Lipoyl-carrier protein E2 <=> [Lipoyl-carrier protein E2]-N6-octanoyl-L-lysine + AMP + Diphosphate (R12429, EC 6.3.1.20). Catalysed by lipoate---protein ligase: BK010_05805.
  CoA <=> Acyl-carrier protein. CoA + Apo-[acyl-carrier protein] <=> Adenosine 3',5'-bisphosphate + Acyl-carrier protein (R01625, EC 2.7.8.7). Catalysed by holo-[acyl-carrier protein] synthase: BK010_00315.
  Butanoyl-CoA <=> Acetoacetyl-CoA. Butanoyl-CoA + Acetoacetate <=> Butanoic acid + Acetoacetyl-CoA (R01365, EC 2.8.3.9). Catalysed by acetate CoA/acetoacetate CoA-transferase alpha subunit: BK010_09815; acetate CoA/acetoacetate CoA-transferase beta subunit: BK010_09810.
  Acetoacetyl-CoA <=> Acetoacetate. Acetoacetyl-CoA + Acetate <=> Acetoacetate + Acetyl-CoA (R01359, EC 2.8.3.8). Catalysed by acetate CoA/acetoacetate CoA-transferase alpha subunit: BK010_09815; acetate CoA/acetoacetate CoA-transferase beta subunit: BK010_09810.
  Acetoacetyl-CoA <=> (S)-3-Hydroxybutanoyl-CoA. (S)-3-Hydroxybutanoyl-CoA + NADP+ <=> Acetoacetyl-CoA + NADPH + H+ (R01976, EC 1.1.1.157). Catalysed by 3-hydroxybutyryl-CoA dehydrogenase: BK010_04780.
  Crotonoyl-CoA <=> Butanoyl-CoA. Butanoyl-CoA + NAD+ <=> Crotonoyl-CoA + NADH + H+ (R01171, EC 1.3.1.44). Catalysed by enoyl-[acyl-carrier protein] reductase / trans-2-enoyl-CoA reductase (NAD+): BK010_04285.
  Propanoyl-CoA <=> Propanoyl phosphate. Propanoyl-CoA + Orthophosphate <=> Propanoyl phosphate + CoA (R00921, EC 2.3.1.8). Catalysed by putative phosphotransacetylase: BK010_00100.
  2-Oxoglutarate <=> L-Glutamate. 2 L-Glutamate + NADP+ <=> L-Glutamine + 2-Oxoglutarate + NADPH + H+ (R00114, EC 1.4.1.13). Catalysed by glutamate synthase (NADPH) small chain: BK010_03900, BK010_09145.
  L-Glutamate <=> (S)-1-Pyrroline-5-carboxylate. (S)-1-Pyrroline-5-carboxylate + NAD+ + 2 H2O <=> L-Glutamate + NADH + H+ (R00707, EC 1.2.1.88). Catalysed by 1-pyrroline-5-carboxylate dehydrogenase: BK010_03930.
  2-Oxoglutarate <=> L-Glutamate. L-Glutamate + NAD+ + H2O <=> 2-Oxoglutarate + Ammonia + NADH + H+ (R00243, EC 1.4.1.2). Catalysed by glutamate dehydrogenase: BK010_06150.
  L-erythro-4-Hydroxyglutamate <=> L-1-Pyrroline-3-hydroxy-5-carboxylate. L-1-Pyrroline-3-hydroxy-5-carboxylate + NAD+ + 2 H2O <=> L-erythro-4-Hydroxyglutamate + NADH + H+ (R04444, EC 1.2.1.88). Catalysed by 1-pyrroline-5-carboxylate dehydrogenase: BK010_03930.
  L-erythro-4-Hydroxyglutamate <=> L-1-Pyrroline-3-hydroxy-5-carboxylate. L-1-Pyrroline-3-hydroxy-5-carboxylate + NADP+ + 2 H2O <=> L-erythro-4-Hydroxyglutamate + NADPH + H+ (R04445, EC 1.2.1.88). Catalysed by 1-pyrroline-5-carboxylate dehydrogenase: BK010_03930.
  L-erythro-4-Hydroxyglutamate <=> L-4-Hydroxyglutamate semialdehyde. L-erythro-4-Hydroxyglutamate + NADH + H+ <=> L-4-Hydroxyglutamate semialdehyde + NAD+ + H2O (R05051, EC 1.2.1.88). Catalysed by 1-pyrroline-5-carboxylate dehydrogenase: BK010_03930.
  Glycine <=> L-2-Amino-3-oxobutanoic acid. Acetyl-CoA + Glycine <=> CoA + L-2-Amino-3-oxobutanoic acid (R00371, EC 2.3.1.29). Catalysed by glycine C-acetyltransferase: BK010_03955.
  L-Threonine <=> L-2-Amino-3-oxobutanoic acid. L-Threonine + NAD+ <=> L-2-Amino-3-oxobutanoic acid + NADH + H+ (R01465, EC 1.1.1.103). Catalysed by threonine 3-dehydrogenase: BK010_03950.
  Ammonia <=> Carbamoyl phosphate. ATP + Ammonia + HCO3- <=> ADP + Carbamoyl phosphate + H2O (R00150, EC 2.7.2.2). Catalysed by carbamate kinase: BK010_05515, BK010_08360, BK010_08870.
  Carbamoyl phosphate + Oxamate <=> Oxalureate. Carbamoyl phosphate + Oxamate <=> Orthophosphate + Oxalureate (R02937, EC 2.1.3.5). Catalysed by oxamate carbamoyltransferase subunit AllF: BK010_08370, BK010_08880.
  Acetaldehyde <=> Acetate. Acetaldehyde + NAD+ + H2O <=> Acetate + NADH + H+ (R00710, EC 1.2.1.3). Catalysed by aldehyde dehydrogenase (NAD+): BK010_09995.
  Pyruvate <=> Acetyl-CoA. Acetyl-CoA + Formate <=> CoA + Pyruvate (R00212, EC 2.3.1.54). Catalysed by formate C-acetyltransferase: BK010_00950.
  Pyruvate <=> (S)-Lactate. (S)-Lactate + NAD+ <=> Pyruvate + NADH + H+ (R00703, EC 1.1.1.27). Catalysed by L-lactate dehydrogenase: BK010_06180.
  L-Cysteine + [Enzyme]-cysteine <=> [Enzyme]-S-sulfanylcysteine. [Enzyme]-cysteine + L-Cysteine <=> [Enzyme]-S-sulfanylcysteine + L-Alanine (R07460, EC 2.8.1.7). Catalysed by cysteine desulfurase: BK010_06475.
  Phosphoenolpyruvate <=> Pyruvate. Nucleoside triphosphate + Pyruvate <=> NDP + Phosphoenolpyruvate (R02320, EC 2.7.1.40). Catalysed by pyruvate kinase: BK010_10340.
  Oxaloacetate <=> Pyruvate. Oxaloacetate + 2 Sodium cation <=> Pyruvate + CO2 + 2 Sodium cation (R12212, EC 7.2.4.2). Catalysed by oxaloacetate decarboxylase (Na+ extruding) subunit alpha: BK010_04585; carboxybiotin decarboxylase: BK010_04570.
  2-Oxoglutarate <=> Succinyl-CoA. 2-Oxoglutarate + CoA + NAD+ <=> Succinyl-CoA + CO2 + NADH + H+ (R08549, EC 1.2.1.105). Catalysed by dihydrolipoyl dehydrogenase: BK010_09825.
  2-Hydroxy-6-oxoocta-2,4,7-trienoate <=> 3-Vinylcatechol. 3-Vinylcatechol + Oxygen <=> 2-Hydroxy-6-oxoocta-2,4,7-trienoate (R05404, EC 1.13.11.2). Catalysed by catechol 2,3-dioxygenase: BK010_01590.
  (S)-3-Hydroxyisobutyrate <=> (S)-Methylmalonate semialdehyde. (S)-3-Hydroxyisobutyrate + NAD+ <=> (S)-Methylmalonate semialdehyde + NADH + H+ (R05066, EC 1.1.1.31). Catalysed by 3-hydroxyisobutyrate dehydrogenase: BK010_02690.
  (S)-Methylmalonate semialdehyde <=> Methylmalonate. (S)-Methylmalonate semialdehyde + NAD+ + H2O <=> Methylmalonate + NADH + H+ (R03869, EC 1.2.1.3). Catalysed by aldehyde dehydrogenase (NAD+): BK010_09995.
  2-Phenylacetamide <=> Phenylacetic acid. 2-Phenylacetamide + H2O <=> Phenylacetic acid + Ammonia (R02540, EC 3.5.1.4). Catalysed by amidase: BK010_05980.
  Mandelonitrile <=> Prunasin. Prunasin + H2O <=> Mandelonitrile + D-Glucose (R02558, EC 3.2.1.21). Catalysed by beta-glucosidase: BK010_00235, BK010_00910.
  Prunasin <=> Amygdalin. Prunasin + D-Glucose <=> Amygdalin + H2O (R02985, EC 3.2.1.21). Catalysed by beta-glucosidase: BK010_00235, BK010_00910.
  Quercetin <=> Isoquercitrin. Isoquercitrin + H2O <=> Quercetin + beta-D-Glucose (R13065, EC 3.2.1.21). Catalysed by beta-glucosidase: BK010_00235, BK010_00910.
  Itaconate <=> Itaconyl-CoA. ATP + Itaconate + CoA <=> ADP + Orthophosphate + Itaconyl-CoA (R02404, EC 6.2.1.5). Catalysed by succinyl-CoA synthetase alpha subunit: BK010_09580; succinyl-CoA synthetase beta subunit: BK010_09585.
  Glycerone phosphate <=> Methylglyoxal. Glycerone phosphate <=> Methylglyoxal + Orthophosphate (R01016, EC 4.2.3.3). Catalysed by methylglyoxal synthase: BK010_05830.
  D-Fructose 6-phosphate <=> D-Fructose 1,6-bisphosphate. Diphosphate + D-Fructose 6-phosphate <=> Orthophosphate + D-Fructose 1,6-bisphosphate (R00764, EC 2.7.1.90). Catalysed by ATP-dependent phosphofructokinase / diphosphate-dependent phosphofructokinase: BK010_02150.
  GTP <=> Guanosine 3'-diphosphate 5'-triphosphate. ATP + GTP <=> AMP + Guanosine 3'-diphosphate 5'-triphosphate (R00429, EC 2.7.6.5). Catalysed by GTP diphosphokinase / guanosine-3',5'-bis(diphosphate) 3'-diphosphatase: BK010_05500.
  Guanosine 3',5'-bis(diphosphate) <=> GDP. Guanosine 3',5'-bis(diphosphate) + H2O <=> GDP + Diphosphate (R00336, EC 3.1.7.2). Catalysed by GTP diphosphokinase / guanosine-3',5'-bis(diphosphate) 3'-diphosphatase: BK010_05500.
  GDP <=> GTP. GTP + Pyruvate <=> GDP + Phosphoenolpyruvate (R00430, EC 2.7.1.40). Catalysed by pyruvate kinase: BK010_10340.
  GTP <=> 3',5'-Cyclic GMP. GTP <=> 3',5'-Cyclic GMP + Diphosphate (R00434, EC 4.6.1.1). Catalysed by adenylate cyclase: BK010_07480.
  Guanine <=> GMP. GMP + Diphosphate <=> Guanine + 5-Phospho-alpha-D-ribose 1-diphosphate (R01229, EC 2.4.2.8). Catalysed by hypoxanthine phosphoribosyltransferase: BK010_00880.
  Xanthine <=> Xanthosine 5'-phosphate. Xanthosine 5'-phosphate + Diphosphate <=> Xanthine + 5-Phospho-alpha-D-ribose 1-diphosphate (R02142, EC 2.4.2.8). Catalysed by hypoxanthine phosphoribosyltransferase: BK010_00880.
  Xanthosine 5'-phosphate <=> Xanthosine. Xanthosine 5'-phosphate + H2O <=> Xanthosine + Orthophosphate (R02719, EC 3.1.3.5). Catalysed by 5'/3'-nucleotidase: BK010_06345.
  Xanthosine <=> Xanthine. Xanthosine + Orthophosphate <=> Xanthine + alpha-D-Ribose 1-phosphate (R02297, EC 2.4.2.1). Catalysed by purine-nucleoside phosphorylase: BK010_08460, BK010_08970; purine-nucleoside phosphorylase: BK010_06365.
  dGTP <=> dGMP. dGTP + H2O <=> dGMP + Diphosphate (R01855, EC 3.6.1.-). Catalysed by XTP/dITP diphosphohydrolase: BK010_06535.
  Deoxyguanosine <=> dGMP. dGMP + H2O <=> Deoxyguanosine + Orthophosphate (R01968, EC 3.1.3.5). Catalysed by 5'/3'-nucleotidase: BK010_06345.
  Deoxyguanosine <=> Guanine. Deoxyguanosine + Orthophosphate <=> Guanine + 2-Deoxy-D-ribose 1-phosphate (R01969, EC 2.4.2.1). Catalysed by purine-nucleoside phosphorylase: BK010_08460, BK010_08970; purine-nucleoside phosphorylase: BK010_06365.
  Dihydrofolate <=> Folate. Dihydrofolate + NAD+ <=> Folate + NADH + H+ (R02235, EC 1.5.1.3). Catalysed by dihydrofolate reductase: BK010_06410.
  Folate <=> Tetrahydrofolate. Tetrahydrofolate + 2 NAD+ <=> Folate + 2 NADH + 2 H+ (R00937, EC 1.5.1.3). Catalysed by dihydrofolate reductase: BK010_06410.
  Tetrahydrofolate <=> Folinic acid. Folinic acid + L-Glutamate <=> Tetrahydrofolate + N-Formyl-L-glutamate (R03189, EC 2.1.2.5). Catalysed by glutamate formiminotransferase / 5-formyltetrahydrofolate cyclo-ligase: BK010_00795.
  Folinic acid <=> 5,10-Methenyltetrahydrofolate. ATP + Folinic acid + H+ <=> ADP + Orthophosphate + 5,10-Methenyltetrahydrofolate (R02301, EC 6.3.3.2). Catalysed by glutamate formiminotransferase / 5-formyltetrahydrofolate cyclo-ligase: BK010_00795; 5-formyltetrahydrofolate cyclo-ligase: BK010_00175.
  Tetrahydrofolate <=> 10-Formyltetrahydrofolate. L-Methionyl-tRNA + 10-Formyltetrahydrofolate <=> Tetrahydrofolate + N-Formylmethionyl-tRNA (R03940, EC 2.1.2.9). Catalysed by methionyl-tRNA formyltransferase: BK010_03165.
  Folate <=> Tetrahydrofolate. Tetrahydrofolate + 2 NADP+ <=> Folate + 2 NADPH + 2 H+ (R00940, EC 1.5.1.3). Catalysed by dihydrofolate reductase: BK010_06410.
  Dihydrofolate <=> Folate. Dihydrofolate + NADP+ <=> Folate + NADPH + H+ (R02236, EC 1.5.1.3). Catalysed by dihydrofolate reductase: BK010_06410.
  Adenosine <=> Adenine. Adenosine + Orthophosphate <=> Adenine + alpha-D-Ribose 1-phosphate (R01561, EC 2.4.2.1). Catalysed by purine-nucleoside phosphorylase: BK010_08460, BK010_08970; purine-nucleoside phosphorylase: BK010_06365.
  AMP <=> Adenine. AMP + Diphosphate <=> Adenine + 5-Phospho-alpha-D-ribose 1-diphosphate (R00190, EC 2.4.2.7). Catalysed by adenine phosphoribosyltransferase: BK010_05505.
  ATP <=> 3',5'-Cyclic AMP. ATP <=> 3',5'-Cyclic AMP + Diphosphate (R00089, EC 4.6.1.1). Catalysed by adenylate cyclase: BK010_07480.
  dATP <=> dADP. dATP + Pyruvate <=> dADP + Phosphoenolpyruvate (R01138, EC 2.7.1.40). Catalysed by pyruvate kinase: BK010_10340.
  dADP <=> dAMP. ATP + dAMP <=> ADP + dADP (R01547, EC 2.7.4.3). Catalysed by adenylate kinase: BK010_01305.
  dAMP <=> Deoxyadenosine. dAMP + H2O <=> Deoxyadenosine + Orthophosphate (R02088, EC 3.1.3.5). Catalysed by 5'/3'-nucleotidase: BK010_06345.
  Deoxyadenosine <=> Adenine. Deoxyadenosine + Orthophosphate <=> Adenine + 2-Deoxy-D-ribose 1-phosphate (R02557, EC 2.4.2.1). Catalysed by purine-nucleoside phosphorylase: BK010_08460, BK010_08970; purine-nucleoside phosphorylase: BK010_06365.
  L-Methionine <=> L-Methionine S-oxide. L-Methionine + Thioredoxin disulfide + H2O <=> L-Methionine S-oxide + Thioredoxin (R02025, EC 1.8.4.14). Catalysed by L-methionine (R)-S-oxide reductase: BK010_08040, BK010_08550.
  Cob(I)yrinate a,c diamide <=> Adenosyl cobyrinate a,c diamide. Cob(I)yrinate a,c diamide + ATP <=> Adenosyl cobyrinate a,c diamide + Triphosphate (R05220, EC 2.5.1.17). Catalysed by cob(I)alamin adenosyltransferase: BK010_05570.
  1-(5'-Phosphoribosyl)-5-amino-4-imidazolecarboxamide <=> 5-Amino-4-imidazolecarboxyamide. 1-(5'-Phosphoribosyl)-5-amino-4-imidazolecarboxamide + Diphosphate <=> 5-Amino-4-imidazolecarboxyamide + 5-Phospho-alpha-D-ribose 1-diphosphate (R04378, EC 2.4.2.7). Catalysed by adenine phosphoribosyltransferase: BK010_05505.
  Hypoxanthine <=> Deoxyinosine. Deoxyinosine + Orthophosphate <=> Hypoxanthine + 2-Deoxy-D-ribose 1-phosphate (R02748, EC 2.4.2.1). Catalysed by purine-nucleoside phosphorylase: BK010_08460, BK010_08970; purine-nucleoside phosphorylase: BK010_06365.
  IMP <=> Hypoxanthine. IMP + Diphosphate <=> Hypoxanthine + 5-Phospho-alpha-D-ribose 1-diphosphate (R01132, EC 2.4.2.8). Catalysed by hypoxanthine phosphoribosyltransferase: BK010_00880.
  IMP <=> GMP. IMP + Ammonia + NADP+ <=> GMP + NADPH + H+ (R01134, EC 1.7.1.7). Catalysed by GMP reductase: BK010_06145.
  Dimethylallyl diphosphate <=> tRNA containing 6-isopentenyladenosine. Dimethylallyl diphosphate + tRNA adenine <=> Diphosphate + tRNA containing 6-isopentenyladenosine (R01122, EC 2.5.1.75). Catalysed by tRNA dimethylallyltransferase: BK010_02920.
  3-Methyl-2-oxobutanoic acid <=> L-Valine. L-Valine + H2O + NAD+ <=> 3-Methyl-2-oxobutanoic acid + Ammonia + NADH + H+ (R01434, EC 1.4.1.9). Catalysed by leucine dehydrogenase: BK010_07105.
  2-Oxobutanoate <=> Propanoyl-CoA. 2-Oxobutanoate + CoA <=> Propanoyl-CoA + Formate (R06987, EC 2.3.1.54). Catalysed by formate C-acetyltransferase: BK010_00950.
  (S)-3-Methyl-2-oxopentanoic acid <=> L-Isoleucine. L-Isoleucine + NAD+ + H2O <=> (S)-3-Methyl-2-oxopentanoic acid + Ammonia + NADH + H+ (R02196, EC 1.4.1.9). Catalysed by leucine dehydrogenase: BK010_07105.
  alpha-D-Glucose <=> D-Fructose (R00878, EC 5.3.1.5). Catalysed by xylose isomerase: BK010_02230.
  D-Fructose <=> D-Fructose 6-phosphate. ATP + D-Fructose <=> ADP + D-Fructose 6-phosphate (R00760, EC 2.7.1.4). Catalysed by fructokinase: BK010_09430.
  D-Fructose 1-phosphate <=> Glycerone phosphate. D-Fructose 1-phosphate <=> Glycerone phosphate + D-Glyceraldehyde (R02568, EC 4.1.2.13). Catalysed by fructose-bisphosphate aldolase, class II: BK010_10180.
  D-Fructose 1-phosphate <=> D-Fructose 1,6-bisphosphate. ATP + D-Fructose 1-phosphate <=> ADP + D-Fructose 1,6-bisphosphate (R13203, EC 2.7.1.56). Catalysed by 1-phosphofructokinase: BK010_10070.
  D-Fructose <=> D-Fructose 1-phosphate. Protein N(pi)-phospho-L-histidine + D-Fructose <=> Protein histidine + D-Fructose 1-phosphate (R03232, EC 2.7.1.202). Catalysed by fructose PTS system EIIB component: BK010_01475; fructose PTS system EIIBC or EIIC component: BK010_01480.
  alpha-D-Glucose <=> beta-D-Glucose (R01602, EC 5.1.3.3). Catalysed by aldose 1-epimerase: BK010_06305.
  beta-D-Glucose <=> beta-D-Glucose 6-phosphate. ATP + beta-D-Glucose <=> ADP + beta-D-Glucose 6-phosphate (R01600, EC 2.7.1.2). Catalysed by glucokinase: BK010_01185.
  alpha-D-Glucose <=> Dextrin. Dextrin + H2O <=> D-Glucose + Dextrin (R01791, EC 3.2.1.10). Catalysed by oligo-1,6-glucosidase: BK010_00895, BK010_06905.
  alpha-D-Glucose 6-phosphate <=> alpha-D-Glucose. Protein N(pi)-phospho-L-histidine + D-Glucose <=> Protein histidine + alpha-D-Glucose 6-phosphate (R02738, EC 2.7.1.199). Catalysed by sugar PTS system EIIA component: BK010_02645.
  CTP <=> CMP. CTP + H2O <=> CMP + Diphosphate (R00515, EC 3.6.1.-). Catalysed by nucleoside triphosphate pyrophosphatase: BK010_00890.
  CMP <=> Cytidine. CMP + H2O <=> Cytidine + Orthophosphate (R00511, EC 3.1.3.5). Catalysed by 5'/3'-nucleotidase: BK010_06345.
  Cytidine <=> Uridine. Cytidine + H2O <=> Uridine + Ammonia (R01878, EC 3.5.4.5). Catalysed by cytidine deaminase: BK010_02330.
  Uracil <=> Pseudouridine 5'-phosphate. Uracil + D-Ribose 5-phosphate <=> Pseudouridine 5'-phosphate + H2O (R01055, EC 4.2.1.70). Catalysed by pseudouridylate synthase: BK010_03670.
  Cytidine <=> Cytosine. Cytidine + Orthophosphate <=> Cytosine + alpha-D-Ribose 1-phosphate (R02296, EC 2.4.2.2). Catalysed by pyrimidine-nucleoside phosphorylase: deoA.
  CMP <=> Cytidine. ATP + Cytidine <=> ADP + CMP (R00513, EC 2.7.1.48). Catalysed by uridine kinase: BK010_05230, BK010_07785.
  CMP <=> Cytidine. UTP + Cytidine <=> UDP + CMP (R00516). Catalysed by uridine kinase: BK010_05230, BK010_07785.
  CMP <=> Cytidine. GTP + Cytidine <=> GDP + CMP (R00517, EC 2.7.1.48). Catalysed by uridine kinase: BK010_05230, BK010_07785.
  CMP <=> Cytidine. dATP + Cytidine <=> dADP + CMP (R01548). Catalysed by uridine kinase: BK010_05230, BK010_07785.
  CMP <=> Cytidine. dGTP + Cytidine <=> dGDP + CMP (R02091). Catalysed by uridine kinase: BK010_05230, BK010_07785.
  CMP <=> Cytidine. dCTP + Cytidine <=> dCDP + CMP (R02371). Catalysed by uridine kinase: BK010_05230, BK010_07785.
  CMP <=> Cytidine. dUTP + Cytidine <=> dUDP + CMP (R02372). Catalysed by uridine kinase: BK010_05230, BK010_07785.
  CDP <=> CMP. ATP + CMP <=> ADP + CDP (R00512, EC 2.7.4.25). Catalysed by CMP/dCMP kinase: BK010_06570.
  dUDP <=> dUMP. ATP + dUMP <=> ADP + dUDP (R02098, EC 2.7.4.9). Catalysed by dTMP kinase: BK010_01430.
  dUMP <=> dCMP. dCMP + H2O <=> dUMP + Ammonia (R01663, EC 3.5.4.12). Catalysed by dCMP deaminase: BK010_05470.
  L-Lysine <=> (3S)-3,6-Diaminohexanoate (R00461, EC 5.4.3.2). Catalysed by lysine 2,3-aminomutase: BK010_00745.
  (3S)-3,6-Diaminohexanoate <=> (3S,5S)-3,5-Diaminohexanoate (R03275, EC 5.4.3.3). Catalysed by beta-lysine 5,6-aminomutase alpha subunit: BK010_00755; beta-lysine 5,6-aminomutase beta subunit: BK010_00760.
  (3S,5S)-3,5-Diaminohexanoate <=> (S)-5-Amino-3-oxohexanoic acid. (3S,5S)-3,5-Diaminohexanoate + H2O + NAD+ <=> (S)-5-Amino-3-oxohexanoic acid + Ammonia + NADH + H+ (R03349, EC 1.4.1.11). Catalysed by L-erythro-3,5-diaminohexanoate dehydrogenase: BK010_00740.
  (S)-5-Amino-3-oxohexanoic acid <=> L-3-Aminobutyryl-CoA. (S)-5-Amino-3-oxohexanoic acid + Acetyl-CoA <=> L-3-Aminobutyryl-CoA + Acetoacetate (R10564, EC 2.3.1.247). Catalysed by 3-keto-5-aminohexanoate cleavage enzyme: BK010_00735.
  L-3-Aminobutyryl-CoA <=> Crotonoyl-CoA. L-3-Aminobutyryl-CoA <=> Crotonoyl-CoA + Ammonia (R03030, EC 4.3.1.14). Catalysed by 3-aminobutyryl-CoA ammonia-lyase: BK010_00730.
  5-Aminopentanoate <=> D-Proline (R02825, EC 1.4.1.12). Catalysed by 2,4-diaminopentanoate dehydrogenase: BK010_05560.
  Glutaconyl-1-CoA <=> Crotonoyl-CoA. Glutaconyl-1-CoA <=> Crotonoyl-CoA + CO2 (R03028, EC 1.3.8.6, 7.2.4.5). Catalysed by carboxybiotin decarboxylase: BK010_04570.
  D-Lysine <=> (2R,5S)-2,5-Diaminohexanoate (R02852, EC 5.4.3.3). Catalysed by beta-lysine 5,6-aminomutase alpha subunit: BK010_00755; beta-lysine 5,6-aminomutase beta subunit: BK010_00760.
  (2R,5S)-2,5-Diaminohexanoate <=> 2-Amino-5-oxohexanoate. (2R,5S)-2,5-Diaminohexanoate + H2O + NAD+ <=> 2-Amino-5-oxohexanoate + Ammonia + NADH + H+ (R04687, EC 1.4.1.12). Catalysed by 2,4-diaminopentanoate dehydrogenase: BK010_05560.
  (2R,5S)-2,5-Diaminohexanoate <=> 2-Amino-5-oxohexanoate. (2R,5S)-2,5-Diaminohexanoate + H2O + NADP+ <=> 2-Amino-5-oxohexanoate + Ammonia + NADPH + H+ (R04688, EC 1.4.1.12). Catalysed by 2,4-diaminopentanoate dehydrogenase: BK010_05560.
  L-Serine <=> Dehydroalanine. L-Serine <=> Dehydroalanine + H2O (R00590, EC 4.3.1.17). Catalysed by L-serine dehydratase: BK010_02280.
  L-Serine <=> 5,10-Methylenetetrahydromethanopterin. L-Serine + 5,6,7,8-Tetrahydromethanopterin <=> 5,10-Methylenetetrahydromethanopterin + Glycine + H2O (R09099, EC 2.1.2.1). Catalysed by glycine hydroxymethyltransferase: glyA.
  Chitin <=> N-Acetyl-D-glucosamine. Chitin + H2O <=> N-Acetyl-D-glucosamine + Chitin (R01206, EC 3.2.1.14). Catalysed by chitinase: BK010_06155.
  Chitin <=> Chitobiose. Chitin + H2O <=> Chitobiose + Chitin (R02334, EC 3.2.1.14). Catalysed by chitinase: BK010_06155.
  Chitobiose <=> N-Acetyl-D-glucosamine. Chitobiose + H2O <=> 2 N-Acetyl-D-glucosamine (R00022, EC 3.2.1.52). Catalysed by hexosaminidase: BK010_04940.
  alpha-D-Ribose 1-phosphate <=> D-Ribose 5-phosphate (R01057, EC 5.4.2.2, 5.4.2.7). Catalysed by phosphoglucomutase: BK010_05135; phosphopentomutase: BK010_05340.
  UMP <=> UTP. UTP + H2O <=> UMP + Diphosphate (R00662, EC 3.6.1.-). Catalysed by nucleoside triphosphate pyrophosphatase: BK010_00890.
  UMP <=> Uridine. UMP + H2O <=> Uridine + Orthophosphate (R00963, EC 3.1.3.5). Catalysed by 5'/3'-nucleotidase: BK010_06345.
  UMP <=> Uracil. UMP + Diphosphate <=> Uracil + 5-Phospho-alpha-D-ribose 1-diphosphate (R00966, EC 2.4.2.9). Catalysed by uracil phosphoribosyltransferase: BK010_01790, BK010_08355, BK010_08865; pyrimidine operon attenuation protein / uracil phosphoribosyltransferase: BK010_01500.
  UMP <=> Uridine. UTP + Uridine <=> UDP + UMP (R00967). Catalysed by uridine kinase: BK010_05230, BK010_07785.
  UMP <=> Uridine. GTP + Uridine <=> GDP + UMP (R00968, EC 2.7.1.48). Catalysed by uridine kinase: BK010_05230, BK010_07785.
  UMP <=> Uridine. ITP + Uridine <=> IDP + UMP (R00970). Catalysed by uridine kinase: BK010_05230, BK010_07785.
  UMP <=> Uridine. dGTP + Uridine <=> dGDP + UMP (R01880). Catalysed by uridine kinase: BK010_05230, BK010_07785.
  UMP <=> Uridine. dTTP + Uridine <=> dTDP + UMP (R02097). Catalysed by uridine kinase: BK010_05230, BK010_07785.
  UMP <=> Uridine. dCTP + Uridine <=> dCDP + UMP (R02327). Catalysed by uridine kinase: BK010_05230, BK010_07785.
  UMP <=> Uridine. dUTP + Uridine <=> dUDP + UMP (R02332). Catalysed by uridine kinase: BK010_05230, BK010_07785.
  Thiamin diphosphate <=> Thiamin monophosphate. Thiamin diphosphate + H2O <=> Thiamin monophosphate + Orthophosphate (R00615, EC 3.6.1.-). Catalysed by ribosome biogenesis GTPase / thiamine phosphate phosphatase: BK010_06810.
  Thiamin diphosphate <=> Thiamin triphosphate. Thiamin diphosphate + ADP <=> Thiamin triphosphate + AMP (R11319, EC 2.7.4.3). Catalysed by adenylate kinase: BK010_01305.
  Inositol 1-phosphate <=> myo-Inositol. Inositol 1-phosphate + H2O <=> myo-Inositol + Orthophosphate (R01185, EC 3.1.3.25). Catalysed by myo-inositol-1(or 4)-monophosphatase: BK010_04880.
  Carboxynorspermidine <=> Norspermidine. Carboxynorspermidine <=> Norspermidine + CO2 (R09082, EC 4.1.1.96). Catalysed by carboxynorspermidine decarboxylase: BK010_09370.
  Sucrose <=> D-Glucose + D-Fructose. Sucrose + H2O <=> D-Fructose + D-Glucose (R00801, EC 3.2.1.10). Catalysed by oligo-1,6-glucosidase: BK010_00895, BK010_06905.
  Sucrose <=> D-Fructose. Sucrose + Amylose <=> D-Fructose + Amylose (R01823, EC 2.4.1.4). Catalysed by amylosucrase: BK010_09455.
  alpha,alpha-Trehalose <=> D-Glucose. alpha,alpha-Trehalose + Orthophosphate <=> D-Glucose + beta-D-Glucose 1-phosphate (R02727, EC 2.4.1.64). Catalysed by alpha,alpha-trehalose phosphorylase: BK010_06470.
  UDP-glucose <=> alpha,alpha'-Trehalose 6-phosphate. UDP-glucose + alpha-D-Glucose 6-phosphate <=> UDP + alpha,alpha'-Trehalose 6-phosphate (R02737, EC 2.4.1.15). Catalysed by trehalose 6-phosphate synthase/phosphatase: BK010_03100.
  alpha,alpha'-Trehalose 6-phosphate <=> alpha,alpha-Trehalose. alpha,alpha'-Trehalose 6-phosphate + H2O <=> alpha,alpha-Trehalose + Orthophosphate (R02778, EC 3.1.3.12). Catalysed by trehalose 6-phosphate synthase/phosphatase: BK010_03100.
  Cellobiose <=> D-Glucose. Cellobiose + H2O <=> 2 D-Glucose (R00306, EC 3.2.1.21). Catalysed by beta-glucosidase: BK010_00235, BK010_00910.
  Cellobiose <=> D-Glucose 1-phosphate. Cellobiose + Orthophosphate <=> D-Glucose 1-phosphate + D-Glucose (R00952, EC 2.4.1.20). Catalysed by cellobiose phosphorylase: BK010_05615.
  Cellodextrin <=> Cellobiose. Cellodextrin + (n-2) H2O <=> (n-2) D-Glucose + Cellobiose (R02887, EC 3.2.1.21). Catalysed by beta-glucosidase: BK010_00235, BK010_00910.
  1,3-beta-D-Glucan <=> D-Glucose. 1,3-beta-D-Glucan + H2O <=> D-Glucose + 1,3-beta-D-Glucan (R00308, EC 3.2.1.58). Catalysed by glucan 1,3-beta-glucosidase: BK010_00700, BK010_08440, BK010_08950.
  beta-D-Glucoside <=> D-Glucose. beta-D-Glucoside + H2O <=> D-Glucose + ROH (R03527, EC 3.2.1.21). Catalysed by beta-glucosidase: BK010_00235, BK010_00910.
  D-Glucuronolactone <=> D-Glucarate. D-Glucuronolactone + NAD+ + 2 H2O <=> D-Glucarate + NADH + H+ (R02957, EC 1.2.1.3). Catalysed by aldehyde dehydrogenase (NAD+): BK010_09995.
  Indole-3-acetaldehyde <=> Indole-3-acetate. Indole-3-acetaldehyde + NAD+ + H2O <=> Indole-3-acetate + NADH + H+ (R02678, EC 1.2.1.3). Catalysed by aldehyde dehydrogenase (NAD+): BK010_09995.
  (Indol-3-yl)acetamide <=> Indole-3-acetate. (Indol-3-yl)acetamide + H2O <=> Indole-3-acetate + Ammonia (R03096, EC 3.5.1.4). Catalysed by amidase: BK010_05980.
  Formylanthranilate <=> Anthranilate. Formylanthranilate + H2O <=> Formate + Anthranilate (R00988, EC 3.5.1.9). Catalysed by arylformamidase: BK010_03755.
  Nicotinate D-ribonucleotide <=> Nicotinate. Nicotinate D-ribonucleotide + Diphosphate + ADP + Orthophosphate <=> Nicotinate + 5-Phospho-alpha-D-ribose 1-diphosphate + ATP + H2O + H+ (R01724, EC 6.3.4.21). Catalysed by nicotinate phosphoribosyltransferase: BK010_04315.
  Nicotinate D-ribonucleotide <=> Nicotinate D-ribonucleoside. Nicotinate D-ribonucleotide + H2O <=> Nicotinate D-ribonucleoside + Orthophosphate (R03346, EC 3.1.3.5). Catalysed by 5'/3'-nucleotidase: BK010_06345.
  Nicotinate D-ribonucleoside <=> Nicotinate. Nicotinate D-ribonucleoside + Orthophosphate <=> Nicotinate + alpha-D-Ribose 1-phosphate + H+ (R02295, EC 2.4.2.1). Catalysed by purine-nucleoside phosphorylase: BK010_08460, BK010_08970; purine-nucleoside phosphorylase: BK010_06365.
  dGDP <=> dGTP. dGTP + Pyruvate <=> dGDP + Phosphoenolpyruvate (R01858, EC 2.7.1.40). Catalysed by pyruvate kinase: BK010_10340.
  dGDP <=> dGMP. ATP + dGMP <=> ADP + dGDP (R02090, EC 2.7.4.8). Catalysed by guanylate kinase: BK010_03060, BK010_03705.
  dCDP <=> dCMP. ATP + dCMP <=> ADP + dCDP (R01665, EC 2.7.4.25). Catalysed by CMP/dCMP kinase: BK010_06570.
